# Cardiolipin Biosynthesis CL(a-13:0/i-22:0/i-19:0/a-17:0) (SMP0048713, PW049621)

Organism: Homo sapiens
Category: Disease

## Description
Cardiolipin (CL) is an important component of the inner mitochondrial membrane where it constitutes about 20% of the total lipid composition. It is essential for the optimal function of numerous enzymes that are involved in mitochondrial energy metabolism. (Wikipedia) Cardiolipin biosynthesis occurs mainly in the mitochondria, but there also exists an alternative synthesis route for CDP-diacylglycerol that takes place in the endoplasmic reticulum. This second route may supplement this pathway. All membrane-localized enzymes are coloured dark green in the image. First, dihydroxyacetone phosphate (or glycerone phosphate) from glycolysis is used by the cytosolic enzyme glycerol-3-phosphate dehydrogenase [NAD(+)] to synthesize sn-glycerol 3-phosphate. Second, the mitochondrial outer membrane enzyme glycerol-3-phosphate acyltransferase esterifies an acyl-group to the sn-1 position of sn-glycerol 3-phosphate to form 1-acyl-sn-glycerol 3-phosphate (lysophosphatidic acid or LPA). Third, the enzyme 1-acyl-sn-glycerol-3-phosphate acyltransferase converts LPA into phosphatidic acid (PA or 1,2-diacyl-sn-glycerol 3-phosphate) by esterifying an acyl-group to the sn-2 position of the glycerol backbone. PA is then transferred to the inner mitochondrial membrane to continue cardiolipin synthesis. Fourth, magnesium-dependent phosphatidate cytidylyltransferase catalyzes the conversion of PA into CDP-diacylglycerol. Fifth, CDP-diacylglycerol--glycerol-3-phosphate 3-phosphatidyltransferase synthesizes phosphatidylglycerophosphate (PGP). Sixth, phosphatidylglycerophosphatase and protein-tyrosine phosphatase dephosphorylates PGP to form phosphatidylglycerol (PG). Last, cardiolipin synthase catalyzes the synthesis of cardiolipin by transferring a phosphatidyl group from a second CDP-diacylglycerol to PG. It requires a divalent metal cation cofactor. Newly synthesized cardiolipins undergo remodeling, a process carried out by the enzyme tafazzin. A mutated tafazzin gene disrupts this post-synthetic remodeling and causes Barth syndrome (BTHS), an X-linked human disease (PMID: 16973164). BTHS patients seem to lack acyl specificity and consequently, many potential cardiolipin species can exist (PMID: 16226238).

## Proteins
Phosphatidate cytidylyltransferase 2 (CDS2, O95674); Cardiolipin synthase (CRLS1, Q9UJA2); CDP-diacylglycerol--glycerol-3-phosphate 3-phosphatidyltransferase, mitochondrial (PGS1, Q32NB8); Glycerol-3-phosphate acyltransferase 1, mitochondrial (GPAM, Q9HCL2); Glycerol-3-phosphate dehydrogenase [NAD(+)], cytoplasmic (GPD1, P21695); Phosphatidylglycerophosphatase and protein-tyrosine phosphatase 1 (PTPMT1, Q8WUK0); 1-acyl-sn-glycerol-3-phosphate acyltransferase epsilon (AGPAT5, Q9NUQ2)

## Metabolites
Anteisotridecanoyl-CoA; CDP-DG(a-13:0/i-22:0); CDP-DG(i-19:0/a-17:0); CL(a-13:0/i-22:0/i-19:0/a-17:0); Coenzyme A; Cytidine monophosphate; Cytidine triphosphate; Dihydroxyacetone phosphate; Glycerol 3-phosphate; Hydrogen Ion; Isodocosanoyl-CoA; LPA(a-13:0/0:0); NAD; NADH; PA(a-13:0/i-22:0); PG(a-13:0/i-22:0); PGP(a-13:0/i-22:0); Phosphate; Pyrophosphate; Water

## Reactions and transport
1. NADH + Dihydroxyacetone phosphate + Hydrogen Ion => NAD + Glycerol 3-phosphate; enzyme: Glycerol-3-phosphate dehydrogenase [NAD(+)], cytoplasmic (GPD1)
2. Anteisotridecanoyl-CoA + Glycerol 3-phosphate => Coenzyme A + LPA(a-13:0/0:0); enzyme: Glycerol-3-phosphate acyltransferase 1, mitochondrial (GPAM)
3. LPA(a-13:0/0:0) + Isodocosanoyl-CoA => Coenzyme A + PA(a-13:0/i-22:0); enzyme: 1-acyl-sn-glycerol-3-phosphate acyltransferase epsilon (AGPAT5)
4. Cytidine triphosphate + PA(a-13:0/i-22:0) => CDP-DG(a-13:0/i-22:0) + Pyrophosphate; enzyme: Phosphatidate cytidylyltransferase 2 (CDS2); EC 2.7.7.41
5. CDP-DG(a-13:0/i-22:0) + Glycerol 3-phosphate => PGP(a-13:0/i-22:0) + Cytidine monophosphate; enzyme: CDP-diacylglycerol--glycerol-3-phosphate 3-phosphatidyltransferase, mitochondrial (PGS1); EC 2.7.8.5
6. PGP(a-13:0/i-22:0) + Water => PG(a-13:0/i-22:0) + Phosphate; enzyme: Phosphatidylglycerophosphatase and protein-tyrosine phosphatase 1 (PTPMT1)
7. PG(a-13:0/i-22:0) + CDP-DG(i-19:0/a-17:0) => Cytidine monophosphate + CL(a-13:0/i-22:0/i-19:0/a-17:0); enzyme: Cardiolipin synthase (CRLS1)

## Linked pathways
Glycolysis via Dihydroxyacetone phosphate

## References
PMID 16678169, PMID 21173190, PMID 22409430, PMID 18238778, PMID 16460752, PMID 24549054, PMID 7772607, PMID 14702039, PMID 17974005